Thiamine metabolism in Alteromonas macleodii (strain Black Sea 11)
Subsystem of Path2Models BMID000000142453, a genome-scale metabolic model of Alteromonas macleodii (strain Black Sea 11). It holds 8 reactions and 6 genes.
The model assigns no subsystems; reactions are grouped by the KEGG pathway of their KEGG reaction, so a group may be only a fragment of its pathway. Arrows are two-way because the pipeline did not curate directions.

reaction | equation | compartment | EC | gene rule | PMID
L-cysteine:[ThiI] sulfurtransferase | L-cysteine zwitterion + [Enzyme]-cysteine <=> L-alanine zwitterion + [Enzyme]-S-sulfanylcysteine | intracellular | 2.8.1.7 | AMBLS11_12900 or AMBLS11_12920 | -
ATP:4-amino-2-methyl-5-phosphomethylpyrimidine phosphotransferase | 2-Methyl-4-amino-5-hydroxymethylpyrimidine diphosphate + ADP <=> ATP + 4-amino-2-methyl-5-phosphonatomethylpyrimidine(2-) | intracellular | 2.7.4.7 | AMBLS11_00490 | -
ATP:4-amino-5-hydroxymethyl-2-methylpyrimidine 5-phosphotransferase | H(+) + ADP + 4-amino-2-methyl-5-phosphonatomethylpyrimidine(2-) <=> ATP + 4-amino-5-hydroxymethyl-2-methylpyrimidine | intracellular | 2.7.1.49 | AMBLS11_00490 | -
R03472 | 4-amino-5-hydroxymethyl-2-methylpyrimidine <=> 5-amino-1-(5-phosphonato-D-ribosyl)imidazol-3-ium | intracellular | - | AMBLS11_00495 | -
2-methyl-4-amino-5-hydroxymethylpyrimidine-diphosphate:4-methyl-5-(2-phosphoethyl)-thiazole 2-methyl-4-aminopyridine-5-methenyltransferase | H(+) + 2-Methyl-4-amino-5-hydroxymethylpyrimidine diphosphate + 4-methyl-5-(2-phosphonatooxyethyl)thiazole(2-) <=> diphosphate(3-) + thiamine(1+) monophosphate(2-) | intracellular | 2.5.1.3 | AMBLS11_00490 | -
ATP:thiamin-phosphate phosphotransferase | ATP + thiamine(1+) monophosphate(2-) <=> ADP + Thiamine diphosphate | intracellular | 2.7.4.16 | AMBLS11_12170 | -
Thiamin diphosphate phosphohydrolase | H2O + Thiamine diphosphate <=> H(+) + thiamine(1+) monophosphate(2-) + phosphate | intracellular | 3.6.1.15 | AMBLS11_12170 | -
1-Deoxy-D-xylulose-5-phosphate pyruvate-lyase (carboxylating) | H(+) + pyruvate + D-glyceraldehyde 3-phosphate <=> CO(2) + 1-deoxy-D-xylulose 5-phosphate(2-) | intracellular | 2.2.1.7 | AMBLS11_12160 | -